A KEGG organism pathway
Organism: Brevundimonas sp. M20 (Prokaryotes > Bacteria > Alphaproteobacteria > Brevundimonas)
The steps and any description are KEGG's general ones. This genome's genes are matched to them by orthology.
Only part of this genome's gene assignments is listed here.

[Reaction sequence 1]
1) L-Proline => (S)-1-Pyrroline-5-carboxylate. L-Proline + Quinone <=> (S)-1-Pyrroline-5-carboxylate + Hydroquinone (R01253, EC 1.5.5.2). Catalysed by RHH-type transcriptional regulator, proline utilization regulon repressor / proline dehydrogenase / delta 1-pyrroline-5-carboxylate dehydrogenase: putA (FKQ52_02445).
2) (S)-1-Pyrroline-5-carboxylate <=> L-Glutamate 5-semialdehyde. L-Glutamate 5-semialdehyde <=> (S)-1-Pyrroline-5-carboxylate + H2O (R03314). Non-enzymatic.
3) L-Glutamate 5-semialdehyde => L-Glutamate. L-Glutamate 5-semialdehyde + NADP+ + H2O <=> L-Glutamate + NADPH + H+ (R13148, EC 1.2.1.88). Catalysed by RHH-type transcriptional regulator, proline utilization regulon repressor / proline dehydrogenase / delta 1-pyrroline-5-carboxylate dehydrogenase: putA.

[Further reactions]
- N2-Succinyl-L-arginine => N2-Succinyl-L-ornithine. N2-Succinyl-L-arginine + 2 H2O <=> N2-Succinyl-L-ornithine + CO2 + 2 Ammonia (R04189, EC 3.5.3.23). Catalysed by succinylarginine dihydrolase: astB (FKQ52_10520).
- N-Succinyl-L-glutamate 5-semialdehyde => N-Succinyl-L-glutamate. N-Succinyl-L-glutamate 5-semialdehyde + NAD+ + H2O <=> N-Succinyl-L-glutamate + NADH + H+ (R05049, EC 1.2.1.71). Catalysed by succinylglutamic semialdehyde dehydrogenase: astD (FKQ52_10510).
- N-Carbamoylputrescine => Putrescine. N-Carbamoylputrescine + H2O <=> Putrescine + CO2 + Ammonia (R01152, EC 3.5.1.53). Catalysed by N-carbamoylputrescine amidase: aguB (FKQ52_14760).
- L-Glutamate 5-semialdehyde => L-Glutamate. L-Glutamate 5-semialdehyde + NAD+ + H2O <=> L-Glutamate + NADH + H+ (R00245, EC 1.2.1.88). Catalysed by RHH-type transcriptional regulator, proline utilization regulon repressor / proline dehydrogenase / delta 1-pyrroline-5-carboxylate dehydrogenase: putA.
- (S)-1-Pyrroline-5-carboxylate => L-Glutamate. (S)-1-Pyrroline-5-carboxylate + NAD+ + 2 H2O <=> L-Glutamate + NADH + H+ (R00707, EC 1.2.1.88). Catalysed by RHH-type transcriptional regulator, proline utilization regulon repressor / proline dehydrogenase / delta 1-pyrroline-5-carboxylate dehydrogenase: putA.
- L-4-Hydroxyglutamate semialdehyde => L-erythro-4-Hydroxyglutamate. L-erythro-4-Hydroxyglutamate + NADH + H+ <=> L-4-Hydroxyglutamate semialdehyde + NAD+ + H2O (R05051, EC 1.2.1.88). Catalysed by RHH-type transcriptional regulator, proline utilization regulon repressor / proline dehydrogenase / delta 1-pyrroline-5-carboxylate dehydrogenase: putA.
- L-erythro-4-Hydroxyglutamate => (4R)-4-Hydroxy-2-oxoglutarate. L-erythro-4-Hydroxyglutamate + 2-Oxoglutarate <=> (4R)-4-Hydroxy-2-oxoglutarate + L-Glutamate (R05052, EC 2.6.1.1). Catalysed by aspartate aminotransferase: FKQ52_09815.
- L-1-Pyrroline-3-hydroxy-5-carboxylate => L-erythro-4-Hydroxyglutamate. L-1-Pyrroline-3-hydroxy-5-carboxylate + NAD+ + 2 H2O <=> L-erythro-4-Hydroxyglutamate + NADH + H+ (R04444, EC 1.2.1.88). Catalysed by RHH-type transcriptional regulator, proline utilization regulon repressor / proline dehydrogenase / delta 1-pyrroline-5-carboxylate dehydrogenase: putA.
- L-1-Pyrroline-3-hydroxy-5-carboxylate => L-erythro-4-Hydroxyglutamate. L-1-Pyrroline-3-hydroxy-5-carboxylate + NADP+ + 2 H2O <=> L-erythro-4-Hydroxyglutamate + NADPH + H+ (R04445, EC 1.2.1.88). Catalysed by RHH-type transcriptional regulator, proline utilization regulon repressor / proline dehydrogenase / delta 1-pyrroline-5-carboxylate dehydrogenase: putA.
- Peptide => L-Proline. Peptide + H2O <=> L-Proline + Peptide (R00135, EC 3.4.11.5). Catalysed by proline iminopeptidase: pip (FKQ52_09755).

This pathway is Arginine and proline metabolism - Brevundimonas sp. M20.
KEGG pathway breu00330
Class: Metabolism > Amino acid metabolism

[Modules complete in this genome]
- Proline degradation, proline => glutamate (M00970)
